Peptide metabolism in Staphylococcus aureus ST228 15532
Subsystem of AGORA2 Staphylococcus aureus ST228 15532, a genome-scale metabolic model of Staphylococcus aureus ST228 15532, version 2.01. It holds 18 reactions and 3 genes.

- L-alanyl-L-aspartate + H2O ⇌ L-alanine + L-aspartate in the cytosol. Hydrolysis of L-alanyl-L-aspartate (EC 3.4.11.23), encoded by Staphylococcus_aureus_ST228_15532__.RAST.CDS.1759 or Staphylococcus_aureus_ST228_15532__.RAST.CDS.809 or Staphylococcus_aureus_ST228_15532__.RAST.CDS.1407.
- L-alanyl-L-glutamine + H2O ⇌ L-alanine + L-glutamine in the cytosol. Hydrolysis of L-alanyl-L-glutamine (EC 3.4.11.23), encoded by Staphylococcus_aureus_ST228_15532__.RAST.CDS.1759 or Staphylococcus_aureus_ST228_15532__.RAST.CDS.809 or Staphylococcus_aureus_ST228_15532__.RAST.CDS.1407.
- L-alanyl-L-glutamate + H2O ⇌ L-alanine + L-glutamate in the cytosol. Hydrolysis of L-alanyl-L-glutamate (EC 3.4.11.23), encoded by Staphylococcus_aureus_ST228_15532__.RAST.CDS.1759 or Staphylococcus_aureus_ST228_15532__.RAST.CDS.809 or Staphylococcus_aureus_ST228_15532__.RAST.CDS.1407.
- L-alanylglycine + H2O ⇌ L-alanine + Glycine in the cytosol. Hydrolysis of L-alanylglycine (EC 3.4.11.23), encoded by Staphylococcus_aureus_ST228_15532__.RAST.CDS.1759 or Staphylococcus_aureus_ST228_15532__.RAST.CDS.809 or Staphylococcus_aureus_ST228_15532__.RAST.CDS.1407.
- L-alanyl-L-histidine + H2O ⇌ L-alanine + L-histidine in the cytosol. Hydrolysis of L-alanyl-L-histidine (EC 3.4.11.23), encoded by Staphylococcus_aureus_ST228_15532__.RAST.CDS.1759 or Staphylococcus_aureus_ST228_15532__.RAST.CDS.809 or Staphylococcus_aureus_ST228_15532__.RAST.CDS.1407.
- L-alanyl-L-leucine + H2O ⇌ L-alanine + L-leucine in the cytosol. Hydrolysis of L-alanyl-L-leucine (EC 3.4.11.23), encoded by Staphylococcus_aureus_ST228_15532__.RAST.CDS.1759 or Staphylococcus_aureus_ST228_15532__.RAST.CDS.809 or Staphylococcus_aureus_ST228_15532__.RAST.CDS.1407.
- L-alanyl-L-threonine + H2O ⇌ L-alanine + L-threonine in the cytosol. Hydrolysis of L-alanyl-L-threonine (EC 3.4.11.23), encoded by Staphylococcus_aureus_ST228_15532__.RAST.CDS.1759 or Staphylococcus_aureus_ST228_15532__.RAST.CDS.809 or Staphylococcus_aureus_ST228_15532__.RAST.CDS.1407.
- H2O + L-methionyl-L-alanine ⇌ L-alanine + L-methionine in the cytosol. Hydrolysis of L-methionyl-L-alanine (EC 3.4.11.23), encoded by Staphylococcus_aureus_ST228_15532__.RAST.CDS.1759 or Staphylococcus_aureus_ST228_15532__.RAST.CDS.809 or Staphylococcus_aureus_ST228_15532__.RAST.CDS.1407.
- Glycyl-L-methionine + H2O ⇌ Glycine + L-methionine in the cytosol. Hydrolysis of Glycyl-L-methionine (EC 3.4.11.23), encoded by Staphylococcus_aureus_ST228_15532__.RAST.CDS.1759 or Staphylococcus_aureus_ST228_15532__.RAST.CDS.809 or Staphylococcus_aureus_ST228_15532__.RAST.CDS.1407.
- Glycyl-L-asparagine + H2O ⇌ L-asparagine + Glycine in the cytosol. Hydrolysis of Glycyl-L-asparagine (EC 3.4.11.23), encoded by Staphylococcus_aureus_ST228_15532__.RAST.CDS.1759 or Staphylococcus_aureus_ST228_15532__.RAST.CDS.809 or Staphylococcus_aureus_ST228_15532__.RAST.CDS.1407.
- Glycyl-L-aspartate + H2O ⇌ L-aspartate + Glycine in the cytosol. Hydrolysis of Glycyl-L-aspartate (EC 3.4.11.23), encoded by Staphylococcus_aureus_ST228_15532__.RAST.CDS.1759 or Staphylococcus_aureus_ST228_15532__.RAST.CDS.809 or Staphylococcus_aureus_ST228_15532__.RAST.CDS.1407.
- Glycyl-L-glutamine + H2O ⇌ L-glutamine + Glycine in the cytosol. Hydrolysis of Glycyl-L-glutamine (EC 3.4.11.23), encoded by Staphylococcus_aureus_ST228_15532__.RAST.CDS.1759 or Staphylococcus_aureus_ST228_15532__.RAST.CDS.809 or Staphylococcus_aureus_ST228_15532__.RAST.CDS.1407.
- Glycyl-L-glutamate + H2O ⇌ L-glutamate + Glycine in the cytosol. Hydrolysis of Glycyl-L-glutamate (EC 3.4.11.23), encoded by Staphylococcus_aureus_ST228_15532__.RAST.CDS.1759 or Staphylococcus_aureus_ST228_15532__.RAST.CDS.809 or Staphylococcus_aureus_ST228_15532__.RAST.CDS.1407.
- Glycylleucine + H2O ⇌ Glycine + L-leucine in the cytosol. Hydrolysis of Glycylleucine (EC 3.4.11.2), encoded by Staphylococcus_aureus_ST228_15532__.RAST.CDS.1759 or Staphylococcus_aureus_ST228_15532__.RAST.CDS.809 or Staphylococcus_aureus_ST228_15532__.RAST.CDS.1407.
- Glycylphenylalanine + H2O ⇌ Glycine + L-phenylalanine in the cytosol. Hydrolysis of Glycylphenylalanine (EC 3.4.11.2), encoded by Staphylococcus_aureus_ST228_15532__.RAST.CDS.1759 or Staphylococcus_aureus_ST228_15532__.RAST.CDS.809 or Staphylococcus_aureus_ST228_15532__.RAST.CDS.1407.
- Glycylproline + H2O ⇌ Glycine + L-proline in the cytosol. Hydrolysis of Prolylglycine (EC 3.4.13.18), encoded by Staphylococcus_aureus_ST228_15532__.RAST.CDS.1759 or Staphylococcus_aureus_ST228_15532__.RAST.CDS.809 or Staphylococcus_aureus_ST228_15532__.RAST.CDS.1407.
- Glycyl-L-tyrosine + H2O ⇌ Glycine + L-tyrosine in the cytosol. Hydrolysis of Glycyl-L-tyrosine (EC 3.4.11.23), encoded by Staphylococcus_aureus_ST228_15532__.RAST.CDS.1759 or Staphylococcus_aureus_ST228_15532__.RAST.CDS.809 or Staphylococcus_aureus_ST228_15532__.RAST.CDS.1407.
- Gly-Cys + H2O → L-cysteine + Glycine in the cytosol. Gly-Cys aminopeptidase, encoded by Staphylococcus_aureus_ST228_15532__.RAST.CDS.1759 or Staphylococcus_aureus_ST228_15532__.RAST.CDS.809 or Staphylococcus_aureus_ST228_15532__.RAST.CDS.1407.

Genes: Staphylococcus_aureus_ST228_15532__.RAST.CDS.1759, Staphylococcus_aureus_ST228_15532__.RAST.CDS.809, Staphylococcus_aureus_ST228_15532__.RAST.CDS.1407